Inositol phosphate metabolism in Escherichia coli O85:H1
Subsystem of Escherichia_coli_O85:H1_strain_03-3638_SEED_model (emmamglass/reconstructor), a genome-scale metabolic model of Escherichia coli O85:H1. It holds 8 reactions and 5 genes.
The model file names no subsystems; reactions are grouped by the subsystem or pathway that their identifiers have in BiGG, VMH, KEGG or MetaCyc, so a group may be only a fragment of its pathway.

reaction | equation | compartment | EC | gene rule | PMID
rxn00881_c0: 1D myo Inositol 1 phosphate phosphohydrolase | H2O + Inositol 1-phosphate → Phosphate + L-Inositol | cytosol_0 | 3.1.3.25 | fig|2848143.3.peg.4274 | -
rxn07230_c0: 1-phosphatidyl-1D-myo-inositol-3,4-bisphosphate 4-phosphohydrolase | H2O + 1-Phosphatidyl-1D-myo-inositol 3,4-bisphosphate ⇌ Phosphate + H+ + 1-Phosphatidyl-1D-myo-inositol 3-phosphate | cytosol_0 | 3.1.3.66 | fig|2848143.3.peg.2318 | -
rxn03035_c0: D-myo-Inositol-3,4-bisphosphate 4-phosphohydrolase | H2O + Inositol 3,4-bisphosphate ⇌ Phosphate + 2 H+ + Inositol 3-phosphate | cytosol_0 | 3.1.3.66 | fig|2848143.3.peg.2318 | -
rxn02418_c0: myo inositol hexakisphosphate 4 phosphohydrolase | H2O + Phytate ⇌ Phosphate + H+ + Inositol 1,2,3,5,6-pentakisphosphate | cytosol_0 | 3.1.3.26, 3.1.3.62 | fig|2848143.3.peg.2090 | -
rxn00882_c0: 1D myo Inositol 4 phosphate phosphohydrolase | H2O + Inositol 4-phosphate → Phosphate + L-Inositol | cytosol_0 | 3.1.3.25 | fig|2848143.3.peg.4274 | -
rxn02460_c0: ATP:1D-myo-inositol-1,4,5-trisphosphate 3-phosphotransferase | ATP + Ins(1,4,5)P3 ⇌ ADP + Inositol 1,3,4,5-tetrakisphosphate | cytosol_0 | 2.7.1.127 | fig|2848143.3.peg.1119 | -
rxn02458_c0: D-myo-Inositol 1,3,4,5-tetrakisphosphate 5-phosphohydrolase | H2O + Inositol 1,3,4,5-tetrakisphosphate ⇌ Phosphate + H+ + Inositol 1,3,4-trisphosphate | cytosol_0 | 3.1.3.56 | fig|2848143.3.peg.2319 | -
rxn02435_c0: D-myo-Inositol-1,4,5-trisphosphate 5-phosphohydrolase | H2O + Ins(1,4,5)P3 ⇌ Phosphate + H+ + Inositol 1,4-bisphosphate | cytosol_0 | 3.1.3.56, 3.1.3.56- | fig|2848143.3.peg.2319 | -